Cardiolipin Biosynthesis CL(16:0/17:0/a-17:0/i-22:0) (SMP0223904)

Organism: Homo sapiens
Category: Metabolite Pathway / Metabolic

Summary
Cardiolipin (CL) is an important component of the inner mitochondrial membrane where it constitutes about 20% of the total lipid composition. It is essential for the optimal function of numerous enzymes that are involved in mitochondrial energy metabolism (Wikipedia). Cardiolipin biosynthesis occurs mainly in the mitochondria, but there also exists an alternative synthesis route for CDP-diacylglycerol that takes place in the endoplasmic reticulum. This second route may supplement this pathway. All membrane-localized enzymes are coloured dark green in the image. First, dihydroxyacetone phosphate (or glycerone phosphate) from glycolysis is used by the cytosolic enzyme glycerol-3-phosphate dehydrogenase [NAD(+)] to synthesize sn-glycerol 3-phosphate. Second, the mitochondrial outer membrane enzyme glycerol-3-phosphate acyltransferase esterifies an acyl-group to the sn-1 position of sn-glycerol 3-phosphate to form 1-acyl-sn-glycerol 3-phosphate (lysophosphatidic acid or LPA). Third, the enzyme 1-acyl-sn-glycerol-3-phosphate acyltransferase converts LPA into phosphatidic acid (PA or 1,2-diacyl-sn-glycerol 3-phosphate) by esterifying an acyl-group to the sn-2 position of the glycerol backbone. PA is then transferred to the inner mitochondrial membrane to continue cardiolipin synthesis. Fourth, magnesium-dependent phosphatidate cytidylyltransferase catalyzes the conversion of PA into CDP-diacylglycerol. Fifth, CDP-diacylglycerol--glycerol-3-phosphate 3-phosphatidyltransferase synthesizes phosphatidylglycerophosphate (PGP). Sixth, phosphatidylglycerophosphatase and protein-tyrosine phosphatase dephosphorylates PGP to form phosphatidylglycerol (PG). Last, cardiolipin synthase catalyzes the synthesis of cardiolipin by transferring a phosphatidyl group from a second CDP-diacylglycerol to PG. It requires a divalent metal cation cofactor.

Reactions among these elements
1. Dihydroxyacetone phosphate + NADH => Glycerol 3-phosphate + NAD; catalyst: Glycerol-3-phosphate dehydrogenase [NAD(+)], cytoplasmic (GPD1)

Proteins
Glycerol-3-phosphate dehydrogenase [NAD(+)], cytoplasmic (GPD1, P21695); 1-Acyl-sn-glycerol-3-phosphate acyltransferase epsilon (AGPAT5, Q9NUQ2); Phosphatidate cytidylyltransferase 2 (CDS2, O95674); CDP-diacylglycerol--glycerol-3-phosphate 3-phosphatidyltransferase, mitochondrial (PGS1, Q32NB8); Phosphatidylglycerophosphatase and protein-tyrosine phosphatase 1 (PTPMT1, Q8WUK0); Cardiolipin synthase (CRLS1, Q9UJA2); Glycerol-3-phosphate acyltransferase

Genes in the diagram
GPAM

Metabolites
CDP-DG(a-17:0/i-22:0); Coenzyme A; Cytidine monophosphate; Cytidine triphosphate; Dihydroxyacetone phosphate; Glycerol 3-phosphate; Heptadecanoyl-CoA; Hydrogen Ion; LysoPA(16:0/0:0); NAD; NADH; PG(16:0/16:0); PGP(16:0/17:0); Phosphate; Pyrophosphate; Water

References
PMID 16678169, PMID 21173190, PMID 22409430, PMID 18238778, PMID 24549054, PMID 7772607, PMID 14702039, PMID 17974005